A KEGG organism pathway
Organism: Staphylococcus aureus subsp. aureus USA300_FPR3757 (CA-MRSA) (Prokaryotes > Bacteria > Bacilli > Staphylococcus)
Derived from the reference map by orthology, which does not show that the pathway is active here.

Reaction sequence 1
1) L-Serine => O-Acetyl-L-serine. L-Serine + Acetyl-CoA <=> O-Acetyl-L-serine + CoA (R00586, EC 2.3.1.30). Catalysed by serine O-acetyltransferase: cysE (SAUSA300_0514).
2) O-Acetyl-L-serine + Hydrogen sulfide => L-Cysteine. O-Acetyl-L-serine + Hydrogen sulfide <=> L-Cysteine + Acetate (R00897, EC 2.5.1.47). Catalysed by cysteine synthase: cysK (SAUSA300_0491).

Further reactions
- Sulfite <=> Hydrogen sulfide. Hydrogen sulfide + 3 NADP+ + 3 H2O <=> Sulfite + 3 NADPH + 3 H+ (R00858, EC 1.8.1.2). Catalysed by sulfite reductase (NADPH) flavoprotein alpha-component: SAUSA300_2554.
- Thiosulfate => Tetrathionate. 2 Thiosulfate + Decylubiquinone <=> Tetrathionate + Decylubiquinol (R07177, EC 1.8.5.2). Catalysed by thiosulfate dehydrogenase (quinone) large subunit: SAUSA300_0692.
- 3'-Phosphoadenylyl sulfate => Adenylyl sulfate. 3'-Phosphoadenylyl sulfate + H2O <=> Adenylyl sulfate + Orthophosphate (R00508, EC 3.1.3.7). Catalysed by bifunctional oligoribonuclease and PAP phosphatase NrnA: SAUSA300_1650.
- O-Succinyl-L-homoserine + Hydrogen sulfide => Succinate + L-Homocysteine. O-Succinyl-L-homoserine + Hydrogen sulfide <=> L-Homocysteine + Succinate (R01288, EC 2.5.1.48). Catalysed by cystathionine gamma-synthase: SAUSA300_0360.
- L-Homocysteine => Hydrogen sulfide. L-Homocysteine + H2O <=> Hydrogen sulfide + Ammonia + 2-Oxobutanoate (R01283, EC 4.4.1.2). Catalysed by cystathionine gamma-lyase / homocysteine desulfhydrase: metB (SAUSA300_0434).
- L-Homoserine => O-Succinyl-L-homoserine. Succinyl-CoA + L-Homoserine <=> CoA + O-Succinyl-L-homoserine (R01777, EC 2.3.1.46). Catalysed by homoserine O-acetyltransferase/O-succinyltransferase: SAUSA300_0012.
- Alkanesulfonate => Sulfite. Alkanesulfonate + Reduced FMN + Oxygen <=> Aldehyde + FMN + Sulfite + H2O (R07210, EC 1.14.14.5). Catalysed by FMN reductase: SAUSA300_0340.
- Methanesulfonic acid => Sulfite. Methanesulfonic acid + Reduced FMN + Oxygen <=> FMN + Sulfite + H2O + Formaldehyde (R10206, EC 1.14.14.34, 1.14.14.5). Catalysed by FMN reductase: SAUSA300_0340.

This pathway is Sulfur metabolism - Staphylococcus aureus subsp. aureus USA300_FPR3757 (CA-MRSA).
KEGG pathway saa00920
Class: Metabolism > Energy metabolism

Sulfur is an essential element for life and the metabolism of organic sulfur compounds plays an important role in the global sulfur cycle. Sulfur occurs in various oxidation states ranging from +6 in sulfate to -2 in sulfide (H2S). Sulfate reduction can occur in both an energy consuming assimilatory pathway and an energy producing dissimilatory pathway. The assimilatory pathway, which is found in a wide range of organisms, produces reduced sulfur compounds for the biosynthesis of S-containing amino acids and does not lead to direct excretion of sulfide. In the dissimilatory pathway, which is restricted to obligatory anaerobic bacterial and archaeal lineages, sulfate (or sulfur) is the terminal electron acceptor of the respiratory chain producing large quantities of inorganic sulfide. Both pathways start from the activation of sulfate by reaction with ATP to form adenylyl sulfate (APS). In the assimilatory pathway APS is converted to 3'-phosphoadenylyl sulfate (PAPS) and then reduced to sulfite, and sulfite is further reduced to sulfide by the assimilatory sulfite reductase. In the dissimilatory pathway APS is directly reduced to sulfite, and sulfite is further reduced to sulfide by the dissimilatory sulfite reductase. The capacity for oxidation of sulfur is quite widespread among bacteria and archaea, comprising phototrophs and chemolithoautotrophs. The SOX (sulfur-oxidation) system is a well-known sulfur oxidation pathway and is found in both photosynthetic and non-photosynthetic sulfur-oxidizing bacteria. Green sulfur bacteria and purple sulfur bacteria carry out anoxygenic photosynthesis with reduced sulfur compounds such as sulfide and elemental sulfur, as well as thiosulfate (in some species with the SOX system), as the electron donor for photoautotrophic growth. In some chemolithoautotrophic sulfur oxidizers (such as Thiobacillus denitrificans), it has been suggested that dissimilatory sulfur reduction enzymes operate in the reverse direction, forming a sulfur oxidation pathway from sulfite to APS and then to sulfate.

Modules complete in this genome
- Cysteine biosynthesis, serine => cysteine (M00021)
